Organism: Rattus norvegicus
Category: Metabolic
Propagated by homology from PW020555

Summary:
A triglyceride (TG, triacylglycerol, TAG, or triacylglyceride) is an ester derived from glycerol and three fatty acids. Triglycerides are the main constituents of body fat in humans and other animals, as well as vegetable fat. They are also present in the blood to enable the bidirectional transference of adipose fat and blood glucose from the liver, and are a major component of human skin oils. (Wikipedia) De novo biosynthesis of triglycerides is also known as the phosphatidic acid pathway, and it is mainly associated with the liver and adipose tissue. All membrane-localized enzymes are coloured dark green in the image. First, dihydroxyacetone phosphate (or glycerone phosphate) from glycolysis is used by the cytosolic enzyme glycerol-3-phosphate dehydrogenase [NAD(+)] to synthesize sn-glycerol 3-phosphate. Second, the mitochondrial outer membrane enzyme glycerol-3-phosphate acyltransferase esterifies an acyl-group to the sn-1 position of sn-glycerol 3-phosphate to form 1-acyl-sn-glycerol 3-phosphate (lysophosphatidic acid or LPA). The next three steps are localized to the endoplasmic reticulum membrane. The enzyme 1-acyl-sn-glycerol-3-phosphate acyltransferase converts LPA into phosphatidic acid (1,2-diacyl-sn-glycerol 3-phosphate) by esterifying an acyl-group to the sn-2 position of the glycerol backbone. Next, magnesium-dependent phosphatidate phosphatase catalyzes the conversion of phosphatidic acid into diacylglycerol. Last, the enzyme diacylglycerol O-acyltransferase synthesizes triacylglycerol from diacylglycerol and a fatty acyl-CoA.

Reactions among these elements:
1. Dihydroxyacetone phosphate + NADH => Glycerol 3-phosphate + NAD; catalyst: Glycerol-3-phosphate dehydrogenase [NAD(+)], cytoplasmic
2. Docosanoyl-CoA + Glycerol 3-phosphate => Coenzyme A + LysoPA(22:0/0:0); catalyst: Glycerol-3-phosphate acyltransferase (Gpat2)
3. LysoPA(22:0/0:0) + cis-Vaccenoyl-CoA => Coenzyme A + PA(22:0/18:1(11Z)); catalyst: 1-Acyl-sn-glycerol-3-phosphate acyltransferase
4. PA(22:0/18:1(11Z)) + Water => DG(22:0/18:1(11Z)/0:0) + Phosphate; catalyst: Phosphatidate phosphatase
5. DG(22:0/18:1(11Z)/0:0) + cis-Vaccenoyl-CoA => TG(22:0/18:1(11Z)/18:1(11Z)) + Coenzyme A; catalyst: Diacylglycerol O-acyltransferase

Proteins:
Glycerol-3-phosphate dehydrogenase [NAD(+)], cytoplasmic (Gpd1, Q5I0F4)

Metabolites:
cis-Vaccenoyl-CoA; Coenzyme A; DG(22:0/18:1(11Z)/0:0); Dihydroxyacetone phosphate; Docosanoyl-CoA; Glycerol 3-phosphate; Hydrogen Ion; LysoPA(22:0/0:0); NAD; NADH; PA(22:0/18:1(11Z)); Phosphate; TG(22:0/18:1(11Z)/18:1(11Z)); Water

Pathway: De Novo Triacylglycerol Biosynthesis TG(22:0/18:1(11Z)/18:1(11Z)) (PW171201)